A KEGG organism pathway
Organism: Escherichia coli K-12 BW2952 (Prokaryotes > Bacteria > Enterobacteria > Escherichia)
Projected from a reference pathway through KEGG orthologs, so not all of it need apply to this organism.

[Reactions]
  L-Tyrosine <=> 3-(4-Hydroxyphenyl)pyruvate. L-Tyrosine + 2-Oxoglutarate <=> 3-(4-Hydroxyphenyl)pyruvate + L-Glutamate (R00734, EC 2.6.1.1, 2.6.1.57, 2.6.1.9). Catalysed by aspartate aminotransferase: aspC (BWG_0780); histidinol-phosphate aminotransferase: hisC (BWG_1812); aromatic-amino-acid transaminase: tyrB (BWG_3767).
  3,4-Dihydroxyphenylacetaldehyde => 3,4-Dihydroxyphenylacetate. 3,4-Dihydroxyphenylacetaldehyde + NAD+ + H2O <=> 3,4-Dihydroxyphenylacetate + NADH + H+ (R03300, EC 1.2.1.39). Catalysed by phenylacetaldehyde dehydrogenase: feaB (BWG_1214).
  Tyramine => 4-Hydroxyphenylacetaldehyde. Tyramine + H2O + Oxygen <=> 4-Hydroxyphenylacetaldehyde + Ammonia + Hydrogen peroxide (R02382, EC 1.4.3.21). Catalysed by primary-amine oxidase: tynA (BWG_1215).
  4-Hydroxyphenylacetaldehyde <=> 4-Hydroxyphenylacetate. 4-Hydroxyphenylacetaldehyde + NAD+ + H2O <=> 4-Hydroxyphenylacetate + NADH + H+ (R02695, EC 1.2.1.39). Catalysed by phenylacetaldehyde dehydrogenase: feaB.
  Succinate semialdehyde => Succinate. Succinate semialdehyde + NAD+ + H2O <=> Succinate + NADH + H+ (R00713, EC 1.2.1.16). Catalysed by succinate-semialdehyde dehydrogenase / glutarate-semialdehyde dehydrogenase: gabD (BWG_2404).
  Succinate semialdehyde => Succinate. Succinate semialdehyde + NADP+ + H2O <=> Succinate + NADPH + H+ (R00714, EC 1.2.1.16, 1.2.1.79). Catalysed by succinate-semialdehyde dehydrogenase / glutarate-semialdehyde dehydrogenase: gabD.
  Dopamine => 3,4-Dihydroxyphenylacetaldehyde. Dopamine + H2O + Oxygen <=> 3,4-Dihydroxyphenylacetaldehyde + Ammonia + Hydrogen peroxide (R04300, EC 1.4.3.21). Catalysed by primary-amine oxidase: tynA.
  (R)-3-(4-Hydroxyphenyl)lactate <=> 3-(4-Hydroxyphenyl)pyruvate. (R)-3-(4-Hydroxyphenyl)lactate + NAD+ <=> 3-(4-Hydroxyphenyl)pyruvate + NADH + H+ (R03337, EC 1.1.1.237). Catalysed by hydroxycarboxylate dehydrogenase B: ybiC (BWG_0654).
  (R)-3-(4-Hydroxyphenyl)lactate <=> 3-(4-Hydroxyphenyl)pyruvate. (R)-3-(4-Hydroxyphenyl)lactate + NADP+ <=> 3-(4-Hydroxyphenyl)pyruvate + NADPH + H+ (R03339, EC 1.1.1.237). Catalysed by hydroxycarboxylate dehydrogenase B: ybiC.
  3,4-Dihydroxyphenylethyleneglycol <=> 3,4-Dihydroxymandelaldehyde. 3,4-Dihydroxyphenylethyleneglycol + NAD+ <=> 3,4-Dihydroxymandelaldehyde + NADH + H+ (R04880, EC 1.1.1.1). Catalysed by S-(hydroxymethyl)glutathione dehydrogenase / alcohol dehydrogenase: frmA (BWG_0245); acetaldehyde dehydrogenase / alcohol dehydrogenase: adhE (BWG_1066); alcohol dehydrogenase, propanol-preferring: adhP (BWG_1299); alcohol dehydrogenase: yiaY (BWG_3279).

This pathway is Tyrosine metabolism - Escherichia coli K-12 BW2952.
KEGG pathway ebw00350
Class: Metabolism > Amino acid metabolism
